Cofactor and Prosthetic Group Biosynthesis in Prochlorococcus marinus subsp. marinus str. CCMP1375
Subsystem of KBase model GCF_000007925.1, a genome-scale metabolic model of Prochlorococcus marinus subsp. marinus str. CCMP1375. It holds 6 reactions and 9 genes.
The model file names no subsystems; reactions are grouped by the subsystem or pathway that their identifiers have in BiGG, VMH, KEGG or MetaCyc, so a group may be only a fragment of its pathway.

1. Biotin synthase (rxn08180_c0), EC 2.8.1.6
   S-Adenosyl-L-methionine + S + Dethiobiotin => L-Methionine + H+ + BIOT + 5'-Deoxyadenosine  (cytosol)
   Genes: Pro_1102

2. 2C-methyl-D-erythritol 2,4 cyclodiphosphate dehydratase (rxn05293_c0)
   NADH + H+ + 2-C-methyl-D-erythritol2-4-cyclodiphosphate => H2O + NAD + 1-Hydroxy-2-methyl-2-butenyl 4-diphosphate  (cytosol)
   Genes: Pro_1015

3. thiazole phosphate synthesis (rxn09310_c0)
   ATP + L-Tyrosine + L-Cysteine + 1-deoxy-D-xylulose5-phosphate => H2O + CO2 + PPi + AMP + L-Alanine + 2 H+ + 4-Methyl-5--2-phosphoethyl-thiazole + 4-Hydroxy-benzylalcohol  (cytosol)
   Genes: Pro_0195 and Pro_1724 and Pro_0949 and Pro_0413 and Pro_1349 and Pro_1824

4. Cobalt-precorrin-2 C(20)-methyltransferase (rxn04046_c0), EC 2.1.1.151
   S-Adenosyl-L-methionine + 2 H+ + Cobalt-precorrin 2 <=> S-Adenosyl-homocysteine + Cobalt-precorrin 3  (cytosol)
   Genes: Pro_0386

5. S-adenosylmethione:2-demethylmenaquinone methyltransferase (rxn10094_c0)
   S-Adenosyl-L-methionine + 2-Demethylmenaquinone 8 => S-Adenosyl-homocysteine + H+ + Menaquinone 8  (cytosol)

6. 4-amino-2-methyl-5-phosphomethylpyrimidine synthetase (rxn08131_c0)
   H2O + NAD + AIR => NADH + 2 Formate + 4 H+ + 4-Amino-5-phosphomethyl-2-methylpyrimidine  (cytosol)

Genes: Pro_1102, Pro_1015, Pro_0195, Pro_1724, Pro_0949, Pro_0413, Pro_1349, Pro_1824, Pro_0386